One subsystem of Path2Models BMID000000140438, a genome-scale metabolic model of Paenibacillus polymyxa (strain SC2): 27 reactions and 42 genes.
The model assigns no subsystems; reactions are grouped by the KEGG pathway of their KEGG reaction, so a group may be only a fragment of its pathway. Arrows are two-way because the pipeline did not curate directions.

1. D-fructose-1,6-bisphosphate D-glyceraldehyde-3-phosphate-lyase (glycerone-phosphate-forming), EC 4.1.2.13
   D-fructofuranose 1,6-bisphosphate(4-) <=> D-glyceraldehyde 3-phosphate + glycerone phosphate  (intracellular)
   Genes: PPSC2_c0144 or MetaCyc_GBY1_151_MONOMER
   KEGG R01068, R01070

2. D-glyceraldehyde-3-phosphate aldose-ketose-isomerase, EC 5.3.1.1
   glycerone phosphate <=> D-glyceraldehyde 3-phosphate  (intracellular)
   Genes: PPSC2_c0188 or MetaCyc_GBY1_209_MONOMER
   KEGG R01015

3. D-Fructose 1-phosphate D-glyceraldehyde-3-phosphate-lyase, EC 4.1.2.13
   D-glyceraldehyde + glycerone phosphate <=> D-fructofuranose 1-phosphate(2-)  (intracellular)
   Genes: PPSC2_c0144
   KEGG R02568

4. Protein-N(pai)-phosphohistidine:sugar N(pai)-phosphotransferase, EC 2.7.1.69
   2 H(+) + Protein histidine + D-fructofuranose 1-phosphate(2-) <=> beta-D-fructofuranose + Protein N(pi)-phospho-L-histidine  (intracellular)
   Genes: PPSC2_c1789 or PPSC2_c5349
   KEGG R03232

5. Protein-N(pai)-phosphohistidine:sugar N(pai)-phosphotransferase, EC 2.7.1.69
   2 H(+) + Protein histidine + D-sorbitol-6-phosphate <=> D-mannitol + Protein N(pi)-phospho-L-histidine  (intracellular)
   Genes: PPSC2_c4043 or PPSC2_c4045
   KEGG R02704

6. Protein-N(pai)-phosphohistidine:sugar N(pai)-phosphotransferase, EC 2.7.1.69
   2 H(+) + D-mannopyranose 6-phosphate(2-) + Protein histidine <=> D-mannopyranose + Protein N(pi)-phospho-L-histidine  (intracellular)
   Genes: PPSC2_c0475 or PPSC2_c0476 or PPSC2_c0477 or PPSC2_c0478
   KEGG R02630

7. beta-D-mannan hydrolases, EC 3.2.1.25, 3.2.1.78
   H2O + 1,4-beta-D-Mannan <=> D-mannopyranose  (intracellular)
   Genes: PPSC2_c0660
   KEGG R01332

8. ATP:D-mannose 6-phosphotransferase, EC 2.7.1.1, 2.7.1.7
   H(+) + D-mannopyranose 6-phosphate(2-) + ADP <=> D-mannopyranose + ATP  (intracellular)
   Genes: PPSC2_c0475 or PPSC2_c0476 or PPSC2_c0477 or PPSC2_c0478
   KEGG R01326

9. alpha-D-Glucose aldose-ketose-isomerase, EC 5.3.1.5
   alpha-D-glucose <=> beta-D-fructofuranose  (intracellular)
   Genes: PPSC2_c4572
   KEGG R00878

10. ATP:D-fructose 6-phosphotransferase, EC 2.7.1.1, 2.7.1.4
   H(+) + ADP + beta-D-fructofuranose 6-phosphate(2-) <=> beta-D-fructofuranose + ATP  (intracellular)
   Genes: PPSC2_c1509 or MetaCyc_GBY1_2809_MONOMER
   KEGG R00760, R00867

11. ATP:D-fructose 1-phosphotransferase, EC 2.7.1.3
   H(+) + ADP + D-fructofuranose 1-phosphate(2-) <=> beta-D-fructofuranose + ATP  (intracellular)
   Genes: PPSC2_c1789 or PPSC2_c5349
   KEGG R00866

12. ATP:D-fructose-1-phosphate 6-phosphotransferase, EC 2.7.1.56
   H(+) + D-fructofuranose 1,6-bisphosphate(4-) + ADP <=> ATP + D-fructofuranose 1-phosphate(2-)  (intracellular)
   Genes: PPSC2_c1788 or MetaCyc_GBY1_1873_MONOMER
   KEGG R02071

13. L-Rhamnulose-1-phosphate lactaldehyde-lyase, EC 4.1.2.19
   (S)-lactaldehyde + glycerone phosphate <=> L-rhamnulose 1-phosphate(2-)  (intracellular)
   Genes: PPSC2_c5285 or MetaCyc_GBY1_5435_MONOMER
   KEGG R02263

14. ATP:L-rhamnulose 1-phosphotransferase, EC 2.7.1.5
   H(+) + L-rhamnulose 1-phosphate(2-) + ADP <=> L-rhamnulose + ATP  (intracellular)
   Genes: PPSC2_c2400 or PPSC2_c5283 or MetaCyc_GBY1_5433_MONOMER
   KEGG R03014

15. L-Rhamnose ketol-isomerase, EC 5.3.1.14
   L-rhamnulose <=> L-rhamnopyranose  (intracellular)
   Genes: PPSC2_c5284 or MetaCyc_GBY1_5434_MONOMER
   KEGG R02437

16. R02438
   L-rhamnofuranose <=> L-rhamnopyranose  (intracellular)
   KEGG R02438

17. ATP:D-fructose-6-phosphate 1-phosphotransferase, EC 2.7.1.11
   H(+) + D-fructofuranose 1,6-bisphosphate(4-) + ADP <=> ATP + beta-D-fructofuranose 6-phosphate(2-)  (intracellular)
   Genes: PPSC2_c1896 or PPSC2_c2419 or MetaCyc_GBY1_1982_MONOMER
   KEGG R00756, R04779

18. D-Fructose-1,6-bisphosphate 1-phosphohydrolase, EC 3.1.3.11
   H2O + D-fructofuranose 1,6-bisphosphate(4-) <=> beta-D-fructofuranose 6-phosphate(2-) + phosphate  (intracellular)
   Genes: PPSC2_c2419 or PPSC2_c1896 or MetaCyc_GBY1_2509_MONOMER
   KEGG R00762, R04780

19. D-Mannitol-1-phosphate:NAD+ 5-oxidoreductase, EC 1.1.1.140, 1.1.1.17
   H(+) + NADH(2-) + beta-D-fructofuranose 6-phosphate(2-) <=> NAD(+) + D-sorbitol-6-phosphate  (intracellular)
   Genes: PPSC2_c4042
   KEGG R00758, R02703

20. D-mannose-6-phosphate aldose-ketose-isomerase, EC 5.3.1.8
   beta-D-fructofuranose 6-phosphate(2-) <=> D-mannopyranose 6-phosphate(2-)  (intracellular)
   Genes: PPSC2_c1453 or MetaCyc_GBY1_1289_MONOMER or MetaCyc_GBY1_1535_MONOMER or MetaCyc_GBY1_2533_MONOMER or MetaCyc_GBY1_4312_MONOMER
   KEGG R00772, R01819

21. D-mannose 6-phosphate 1,6-phosphomutase, EC 5.4.2.8
   alpha-D-mannose 1-phosphate(2-) <=> D-mannopyranose 6-phosphate(2-)  (intracellular)
   Genes: MetaCyc_GBY1_4856_MONOMER
   KEGG R01818

22. diphosphate:D-fructose-6-phosphate 1-phosphotransferase, EC 2.7.1.90
   H(+) + D-fructofuranose 1,6-bisphosphate(4-) + phosphate <=> diphosphate(3-) + beta-D-fructofuranose 6-phosphate(2-)  (intracellular)
   Genes: PPSC2_c1896 or PPSC2_c2419 or MetaCyc_GBY1_1982_MONOMER
   KEGG R00764, R02073

23. GTP:alpha-D-mannose-1-phosphate guanylyltransferase, EC 2.7.7.13
   H(+) + GTP + alpha-D-mannose 1-phosphate(2-) <=> diphosphate(3-) + GDP-alpha-D-mannose  (intracellular)
   Genes: PPSC2_c1214 or MetaCyc_GBY1_1289_MONOMER
   KEGG R00885

24. GDP-mannose 4,6-hydro-lyase (GDP-4-dehydro-6-deoxy-D-mannose-forming), EC 4.2.1.47
   H2O + GDP-4-dehydro-6-deoxy-alpha-D-mannose(2-) <=> GDP-alpha-D-mannose  (intracellular)
   Genes: PPSC2_c1224 or MetaCyc_GBY1_1299_MONOMER
   KEGG R00888

25. GDP:D-mannose-1-phosphate guanylyltransferase, EC 2.7.7.22
   H(+) + GDP-alpha-D-mannose + phosphate <=> H(+) + GDP(2-) + alpha-D-mannose 1-phosphate(2-)  (intracellular)
   Genes: PPSC2_c1214
   KEGG R00883

26. GDP-L-fucose:NADP+ 4-oxidoreductase (3,5-epimerizing), EC 1.1.1.271
   H(+) + GDP-4-dehydro-6-deoxy-alpha-D-mannose(2-) + NADPH <=> GDP-beta-L-fucose(2-) + NADP(+)  (intracellular)
   Genes: PPSC2_c1223 or MetaCyc_GBY1_1298_MONOMER
   KEGG R05692

27. R03234, EC 1.1.1.-
   H(+) + NADPH + L-sorbose 1-phosphate <=> D-glucitol 6-phosphate + NADP(+)  (intracellular)
   Genes: PPSC2_c4057
   KEGG R03234

Subsystem: Fructose and mannose metabolism